# One carbon pool by folate - Ehrlichia chaffeensis Arkansas
KEGG pathway ech00670
Organism: Ehrlichia chaffeensis Arkansas (Prokaryotes > Bacteria > Alphaproteobacteria > Ehrlichia)
The steps and any description are KEGG's general ones. This genome's genes are matched to them by orthology.
Class: Metabolism > Metabolism of cofactors and vitamins

[C1-unit interconversion, prokaryotes (module M00140, partly present)]
Step 1: Tetrahydrofolate <=> 5,10-Methylenetetrahydrofolate. 5,10-Methylenetetrahydrofolate + Glycine + H2O <=> Tetrahydrofolate + L-Serine (R00945, EC 2.1.2.1). Catalysed by glycine hydroxymethyltransferase: glyA (ECH_0311).
Step 2: 5,10-Methylenetetrahydrofolate <=> 5,10-Methenyltetrahydrofolate. 5,10-Methylenetetrahydrofolate + NADP+ <=> 5,10-Methenyltetrahydrofolate + NADPH (R01220, EC 1.5.1.5). Catalysed by methylenetetrahydrofolate dehydrogenase (NADP+) / methenyltetrahydrofolate cyclohydrolase: folD (ECH_0324).
Step 3: 5,10-Methenyltetrahydrofolate <=> 10-Formyltetrahydrofolate. 5,10-Methenyltetrahydrofolate + H2O <=> 10-Formyltetrahydrofolate + H+ (R01655, EC 3.5.4.9). Catalysed by methylenetetrahydrofolate dehydrogenase (NADP+) / methenyltetrahydrofolate cyclohydrolase: folD.
Step 4: 10-Formyltetrahydrofolate <=> Tetrahydrofolate. Reaction R00943. No gene is listed for this step.

[Further reactions]
- L-Methionine => S-Adenosyl-L-methionine. Orthophosphate + Diphosphate + S-Adenosyl-L-methionine <=> ATP + L-Methionine + H2O (R00177, EC 2.5.1.6). Catalysed by S-adenosylmethionine synthetase: metK (ECH_0018).
- 5,10-Methylenetetrahydrofolate <=> Tetrahydrofolate. 5,10-Methylenetetrahydrofolate + dUMP + NADPH + H+ <=> Tetrahydrofolate + dTMP + NADP+ (R06613, EC 2.1.1.148). Catalysed by thymidylate synthase (FAD): thyX (ECH_0317).
- Folinic acid => 5,10-Methenyltetrahydrofolate. ATP + Folinic acid + H+ <=> ADP + Orthophosphate + 5,10-Methenyltetrahydrofolate (R02301, EC 6.3.3.2). Catalysed by 5-formyltetrahydrofolate cyclo-ligase: ECH_0541.
- 5,10-Methenyltetrahydrofolate => Tetrahydrofolate. 5'-Phosphoribosylglycinamide + 5,10-Methenyltetrahydrofolate + H2O <=> 5'-Phosphoribosyl-N-formylglycinamide + Tetrahydrofolate (R04326, EC 2.1.2.2). Catalysed by phosphoribosylglycinamide formyltransferase 1: purN (ECH_0370).
- 10-Formyltetrahydrofolate <=> Tetrahydrofolate. 10-Formyltetrahydrofolate + 5'-Phosphoribosylglycinamide <=> Tetrahydrofolate + 5'-Phosphoribosyl-N-formylglycinamide (R04325, EC 2.1.2.2). Catalysed by phosphoribosylglycinamide formyltransferase 1: purN.
- 10-Formyltetrahydrofolate <=> Tetrahydrofolate. 10-Formyltetrahydrofolate + 1-(5'-Phosphoribosyl)-5-amino-4-imidazolecarboxamide <=> Tetrahydrofolate + 1-(5'-Phosphoribosyl)-5-formamido-4-imidazolecarboxamide (R04560, EC 2.1.2.3). Catalysed by phosphoribosylaminoimidazolecarboxamide formyltransferase / IMP cyclohydrolase: purH (ECH_1074).

[Other genes on the map]
- lpdA-1 (ECH_0509): dihydrolipoamide dehydrogenase [K00382; EC 1.8.1.4]
- lpdA-2 (ECH_0992): dihydrolipoamide dehydrogenase [K00382; EC 1.8.1.4]
